2702.327 (emmamglass/bacterialvaginosis_interactions): Reactions with no subsystem
Organism: Gardnerella vaginalis
94 reactions and 46 genes.
The model names genes by KEGG entries, such as gvg:HMPREF0421_21326. These are probably homologs, not this organism's own genes.

reaction | equation | compartment | EC | gene rule | PMID
Glucose 6-Phosphate Dehydrogenase (G6P-A) | NADP + 6-O-phosphonato-alpha-D-glucopyranose ⇌ NADPH + H+ + 6-phospho-D-glucono-1-5-lactone | cytosol | 1.1.1.49 | gvg:HMPREF0421_21326 | -
Pled | 2 GTP ⇌ cdiGMP + 2 PPi + 2 H+ | cytosol | 2.7.7.65 | bmx:BMS_2753 or dto:TOL2_C38020 or gba:J421_2715 or mbu:Mbur_1899 or bsed:DN745_08300 or pcay:FRD00_28285 or cap:CLDAP_13880 | -
Monocarboxylic acid amide amidohydrolase | Monocarboxylic acid amide + H2O ⇌ Carboxylic acid + NH3 | cytosol | 3.5.1.4 | vei:Veis_0353 or lagg:B0E33_10030 | -
Udp-Glucose:1,2-Diacyl-3-O-(Alpha-D-Glucopyranosyl)-Sn-Glycerol (1->2) Glucosyltransferase | 1,2-Diacyl-3-O-(alpha-D-glucopyranosyl)-sn-glycerol + UDP-glucose ⇌ Glcalpha1->2Glcalpha1->3acyl2Gro + UDP | cytosol | 2.4.1.208 | fma:FMG_0874 | -
biotin carboxylase | Holo-[carboxylase] + ATP + H2CO3 ⇌ Carboxybiotin-carboxyl-carrier protein + ADP + Phosphate + H+ | cytosol | 6.3.4.14 | gvg:HMPREF0421_21230 | -
Cyanoglycoside glucohydrolase | Cyanoglycoside + H2O ⇌ Cyanohydrin + D-Glucose | cytosol | 3.2.1.21 | noa:BKM31_32915 | -
B-Galactosidase | Galactose + D-Glucose → LACT + H2O | cytosol | 3.2.1.108, 3.2.1.23 | bbp:BBPR_0482 or gvh:HMPREF9231_1385 or alus:STSP2_02529 | -
Os03g0599800 protein | UDP-L-arabinofuranose ⇌ UDP-L-arabinose | cytosol | 5.4.99.30 | lacy:A4V08_23345 or gvg:HMPREF0421_20414 | -
ATP:adenylylsulfate 3'-phosphotransferase | Adenylylselenate + ATP ⇌ 3'-Phosphoadenylylselenate + ADP + H+ | cytosol | 2.7.1.25 | azt:TSH58p_03810 or gak:X907_0578 or pmob:HG718_01310 or abq:ABAZ39_06030 or rpe:RPE_1761 | -
rxn11637 | NADPH + 3'-Phosphoadenylylselenate ⇌ NADP + Adenosine 3-5-bisphosphate + H+ + Selenite | cytosol | - | - | -
3'(2'),5'-BISPHOSPHATE-NUCLEOTIDASE-RXN | Adenosine 3-5-bisphosphate + H2O → Phosphate + AMP | cytosol | 3.1.3.7 | gvg:HMPREF0421_20492 or kst:KSMBR1_2007 or dal:Dalk_2742 | -
Hydrogen selenide:NADP+ oxidoreductase | 3 H2O + 3 NADPH + Selenide ⇌ 3 NADP + 10 H+ + Selenite | cytosol | 1.8.1.2 | - | -
Se-Adenosylselenohomocysteine hydrolase | Se-Adenosylselenohomocysteine + H2O ⇌ Selenohomocysteine + Adenosine | cytosol | 3.3.1.1 | gvh:HMPREF9231_1173 | -
N-Acetylmuramoyl-Ala amidohydrolase | N-Acetylmuramoyl-Ala + H2O ⇌ N-Acetyl-D-muramoate + L-Alanine | cytosol | 3.5.1.28 | aft:BBF96_05200 or lpar:FAM21731_01288 or aur:HMPREF9243_1865 or cth:Cthe_0605 | -
aminopeptidase (ala-leu) | L-ala-L-leu + H2O ⇌ L-Alanine + L-Leucine | cytosol | - | - | -
aminopeptidase (ala-gln) | L-ala-L-gln + H2O ⇌ L-Alanine + L-Glutamine | cytosol | - | - | -
Ornithine Ketoacid Aminotransferase | Pyruvate + Ornithine ⇌ L-Alanine + L-Glutamate5-semialdehyde | cytosol | 2.6.1.13 | - | -
Protein biosynthesis | 0.5 L-Asparagine + 0.05 L-Histidine + 0.05 L-Tryptophan + 0.5 L-Alanine + 0.25 L-Arginine + 0.5 L-Aspartate + 0.05 L-Cysteine + 0.25 L-Glutamine + 0.5 L-Glutamate + 0.5 Glycine + 0.5 L-Isoleucine + 0.5 L-Leucine + 0.5 L-Lysine + 0.25 L-Methionine + 0.5 L-Phenylalanine + 0.25 L-Proline + 0.5 L-Serine + 0.5 L-Threonine + 0.25 L-Tyrosine + 0.5 L-Valine + H2O + 20 ATP → Protein biosynthesis + 20 ADP + 20 Phosphate | cytosol | - | - | -
Biomass Reaction | 0.4 Protein biosynthesis + 0.15 RNA transcription + 0.05 DNA replication + 0.05 Lipid + 0.2 Cell Wall polymer + 0.2 Cofactor Pool + 20 H2O + 20 ATP → Biomass + 20 ADP + 20 Phosphate | cytosol | - | - | -
aminopeptidase (ala-his) | L-ala-L-his + H2O ⇌ L-Alanine + L-Histidine | cytosol | - | - | -
aminopeptidase (met-ala) | L-met-L-ala + H2O ⇌ L-Alanine + L-Methionine | cytosol | - | - | -
Udp Glucose Nad 6 Oxidoreductase | H2O + NAD + UDP-glucose → UDPglucuronate + NADH + 4 H+ | cytosol | - | sst:SSUST3_0748 | -
Atp:L-Selenomethione S-Adenosyltransferase | Selenomethionine + H2O + ATP ⇌ Se-Adenosylselenomethionine + Phosphate + PPi + H+ | cytosol | 2.5.1.6 | gvg:HMPREF0421_20762 | -
R05617_c | 14 Farnesylfarnesylgeraniol + 37 1-4-Dihydroxy-2-naphthoate ⇌ 47 2dmmq7 + 27 CO2 + 14 PPi + 135 H+ | cytosol | - | gvh:HMPREF9231_0993 | -
Alpha-Amylase, Amy3, Putative / 1,4-Alpha-D-Glucan Glucanohydrolase, Putative | Starch ⇌ Dextrin | cytosol | 3.2.1.1 | gvh:HMPREF9231_1307 or gvg:HMPREF0421_20579 | -
CTP:tRNA cytidylyltransferase | CTP + tRNA with a 3' cytidine ⇌ tRNA with a 3' CC + PPi + H+ | cytosol | 2.7.7.72 | chu:CHU_2535 | -
ATP:tRNA adenylyltransferase | tRNA with a 3' CC + ATP ⇌ tRNA with a 3' CCA end + PPi + H+ | cytosol | 2.7.7.72 | chu:CHU_2535 | -
(S)-2-Acetolactate pyruvate-lyase (carboxylating) | 2-Hydroxyethyl-ThPP + Pyruvate ⇌ (2S)-2-hydroxy-2-methyl-3-oxobutanoate + TPP | cytosol | 2.2.1.6 | gvg:HMPREF0421_20896 | -
(S)-2-Aceto-2-hydroxybutanoate pyruvate-lyase (carboxylating) | 2-Oxobutyrate + 2-Hydroxyethyl-ThPP ⇌ 2-Aceto-2-hydroxybutanoate + TPP | cytosol | 2.2.1.6 | gvg:HMPREF0421_20896 | -
2-Acetolactate pyruvate-lyase (carboxylating) | Pyruvate + 2-Hydroxyethyl-ThPP ⇌ TPP + ALCTT | cytosol | 2.2.1.6 | gvg:HMPREF0421_20896 | -
ATP:N-acetyl-D-glucosamine 1-phosphotransferase | ATP + N-Acetyl-beta-D-glucosamine ⇌ 2-acetamido-2-deoxy-1-O-phosphonato-alpha-D-glucopyranose + ADP + H+ | cytosol | 2.7.1.162 | mro:MROS_1678 | -
dTDPglucose 4-epimerase | dTDPglucose ⇌ dTDP-galactose | cytosol | 5.1.3.2 | gvg:HMPREF0421_21174 or con:TQ29_09885 | -
tRNA-guanine:queuine tRNA-ribosyltransferase | Base Q + tRNA guanine ⇌ tRNA queuine + Guanine | cytosol | 2.4.2.29 | gvh:HMPREF9231_0066 | -
2-dehydro-L-idonate:NADP+ 5-oxidoreductase | 2-Dehydro-D-galactonate + NADP ⇌ 2,5-diketo-D-gluconate + NADPH + H+ | cytosol | 1.1.1.274 | gvg:HMPREF0421_20375 | -
Fructokinase | ATP + D-Fructose ⇌ ADP + H+ + D-fructose-6-phosphate | cytosol | 2.7.1.1, 2.7.1.4 | gvh:HMPREF9231_0350 | -
Utp-Monosaccharide-1-Phosphate Uridylyltransferase | UTP + N-Acetyl-D-glucosamine1-phosphate ⇌ UDP-N-acetyl-D-mannosamine + PPi | cytosol | 2.7.7.64 | - | -
CDP-Diacylglycerol pyrophostatase (n-C14:0) | CDP-1,2-ditetradecanoylglycerol + H2O ⇌ 1,2-ditetradecanoyl-sn-glycerol 3-phosphate + CMP + H+ | cytosol | 3.6.1.26 | - | -
1-tetradecanoyl-sn-glycerol 3-phosphate O-acyltransferase (n-C14:0) | 1-tetradecanoyl-sn-glycerol 3-phosphate + H+ + Myristoyl-ACP ⇌ 1,2-ditetradecanoyl-sn-glycerol 3-phosphate + ACP | cytosol | 2.3.1.51 | - | -
acyl-[acyl-carrier-protein] synthetase  (n-C8:0) | octanoate + ATP + ACP ⇌ PPi + AMP + H+ + Octanoyl-ACP | cytosol | 6.2.1.20, 6.2.1.47 | - | -
glycerol-3-phosphate acyltransferase (C14:0) | Glycerol-3-phosphate + Myristoyl-ACP ⇌ ACP + 1-tetradecanoyl-sn-glycerol 3-phosphate | cytosol | 2.3.1.15 | - | -
diacylglycerol kinase (n-C14:0) | ATP + 1,2-Diacyl-sn-glycerol ditetradecanoyl ⇌ ADP + 1,2-ditetradecanoyl-sn-glycerol 3-phosphate | cytosol | 2.7.1.107 | - | -
Nicotinate Nucleotide Pyrophosphate Phosphoribosyltransferase Carboxylating | H+ + 5 PRPP + 3 Quinolinate → 6 PPi + 13 CO + 3 Nicotinate ribonucleotide | cytosol | - | - | -
Citrate Oxaloacetate-Lyase (Forming Acetate From The Pro-S Carboxymethyl Group Of Citrate) | Citrate ⇌ Acetate + Oxaloacetate | cytosol | 4.1.3.6 | - | -
O3-Acetyl-L-serine acetate-lyase (adding hydrogen sulfide) | H2S2O3 + O-Acetyl-L-serine + trdrd ⇌ Acetate + Sulfite + L-Cysteine + trdox + H+ | cytosol | 2.5.1.47, 2.5.1.49 | gvg:HMPREF0421_21031 or pfla:Pflav_073950 | -
Hydrogen Sulfide Nadp Oxidoreductase | 3 H2O + NADP + H2S ⇌ NADPH + 5 H+ + Sulfite | cytosol | - | - | -
Amp,Sulfite:Thioredoxin-Disulfide Oxidoreductase(Adenosine-5'-Phosphosulfate-Forming) | APS + trdrd ⇌ AMP + H+ + Sulfite + trdox | cytosol | 1.8.4.10 | - | -
Acetyl-Phosphate Ammonia:Thioredoxin Disulfide Oxidoreductase(Glycine-Forming) | H2O + NH3 + Acetylphosphate + trdox ⇌ Phosphate + Glycine + H+ + trdrd | cytosol | 1.21.4.2 | - | -
biotin synthase (ala-L producing) | Dethiobiotin + L-Cysteine → L-Alanine + 2 H+ + BIOT | cytosol | - | - | -
Cofactor Pool | 0.005 ABEE + 0.005 Mn2+ + 0.005 Na+ + 0.005 Ca2+ + 0.005 Fe2+ + 0.005 K+ + 0.005 BIOT + 0.005 PAN + 0.005 Pyridoxol + 0.005 Folate + 0.005 Nicotinamide + 0.005 Riboflavin + 0.005 Thiamin + 0.005 Co2+ + 0.005 Mg + 0.005 Cl- + 0.005 Acetyl-CoA + 0.0005 CoA + 0.0005 FAD + 0.005 NAD + 0.005 NADH + 0.005 NADP + 0.005 NADPH + 0.005 ATP + 0.005 ADP + 0.5 Phosphate + 0.005 PPi + 0.005 GTP + 0.005 GDP → Cofactor Pool | cytosol | - | - | -
acyl carrier protein synthase, mitochondrial | H2O + CoA → Adenosine 3-5-bisphosphate + 2 H+ + Phosphopantetheine | cytosol | - | - | -
Pyridoxal 5'-Phosphate Synthase (Glutamine Hydrolyzing) | NH3 + ribose-5-phosphate + Glyceraldehyde3-phosphate → Pyridoxal phosphate + 4 H2O + Phosphate + H+ | cytosol | 4.3.3.6 | - | -
Decaprenyl diphosphate synthase | 7 Isopentenyldiphosphate + Farnesyldiphosphate ⇌ 7 PPi + 7 H+ + (E,E,E,E,E,E,E,Z,Z) Decaprenyl diphosphate | cytosol | - | - | -
undecaprenyl-diphosphate synthase | (E,E,E,E,E,E,E,Z,Z) Decaprenyl diphosphate + Isopentenyldiphosphate ⇌ PPi + H+ + Bactoprenyl diphosphate | cytosol | - | - | -
Phospholipase A2 (phosphatidylglycerol, n-C18:0) (periplasm) | Phosphatidylglycerol dioctadecanoyl + H2O ⇌ 1-Acyl-sn-glycero-3-phosphoglycerol octadecanoyl + H+ + ocdca | cytosol | 3.1.1.4 | - | -
Lysophospholipase L1 (2-acylglycerophosphoglycerol, n-C18:0) (periplasm) | 1-Acyl-sn-glycero-3-phosphoglycerol octadecanoyl + H2O ⇌ H+ + ocdca + Glycerophosphoglycerol | cytosol | 3.1.1.5 | - | -
Peptidoglycan synthesis | Undecaprenyl-diphospho-N-acetylmuramoyl-(N-acetylglucosamine)-L-alanyl-gamma-D-glutamyl-L-lysyl-D-alanyl-D-alanine + Undecaprenyl-diphospho-N-acetylmuramoyl--N-acetylglucosamine-L-ala-D-glu-meso-2-6-diaminopimeloyl-D-ala-D-ala + 4 ATP + H2O → generic peptidoglycan (mass) + Bactoprenyl diphosphate + 0.5 D-Alanine + 4 ADP + 4 Phosphate | cytosol | - | - | -
UDP-N-acetylmuramoyl-L-alanyl-D-gamma-glutamyl-meso-2,6-diaminopimelate-D-alanine L,D-carboxypeptidase | UDP-N-acetylmuramoyl-L-alanyl-D-gamma-glutamyl-meso-2,6-diaminopimelate-D-alanine + H2O ⇌ D-Alanine + UDP-N-acetylmuramoyl-L-alanyl-D-gamma-glutamyl-meso-2-6-diaminopimelate | cytosol | - | - | -
Gram positive cell wall biosynthesis | 0.05 Teichoic acid + 1.5 generic peptidoglycan (mass) → Cell Wall polymer | cytosol | - | - | -
rxn11511 | H2O + Fructoselysine 6-phosphate ⇌ L-Lysine + D-glucose-6-phosphate | cytosol | 3.5.-.- | - | -
myristoyl-UDP-glucosyltransferase (monoglucosyl) | 1,2-Diacyl-sn-glycerol ditetradecanoyl + UDP-glucose ⇌ Monoglucosyl-1,2 dimyristoylglycerol + UDP | cytosol | - | - | -
Lipid composition | 0.005 Phosphatidylglycerophosphate ditetradecanoyl + 0.005 Phosphatidylglycerophosphate dihexadecanoyl + 0.005 Diglucosyl-1,2 dimyristoylglycerol + 0.005 Phosphatidylglycerol dioctadecanoyl + 0.005 Diglucosyl-1,2 dipalmitoylglycerol + 0.005 Monoglucosyl-1,2 dipalmitoylglycerol + 0.005 Monoglucosyl-1,2 dimyristoylglycerol → Lipid | cytosol | - | - | -
myristoyl-UDP-glucosyltransferase (diglucosyl) | UDP-glucose + Monoglucosyl-1,2 dimyristoylglycerol ⇌ UDP + Diglucosyl-1,2 dimyristoylglycerol | cytosol | - | - | -
(E)-Octaprenyl-Diphosphate:Isopentenyl-Diphosphate Octaprenyltranstransferase | Isopentenyldiphosphate + Farnesylfarnesylgeraniol → Solanesyl diphosphate + PPi + H+ | cytosol | 2.5.1.-, 2.5.1.84, 2.5.1.85 | - | -
OPPSYN-RXN | Isopentenyldiphosphate + Solanesyl diphosphate → PPi + H+ + (2E,6E,10E,14E,18E,22E,26E,30E,34E)-3,7,11,15,19,23,27,31,35,39-decamethyltetraconta-2,6,10,14,18,22,26,30,34,38-decaen-1-yl diphosphate | cytosol | 2.5.1.- | - | -
undecaprenyl-diphosphate synthase | (2E,6E,10E,14E,18E,22E,26E,30E,34E)-3,7,11,15,19,23,27,31,35,39-decamethyltetraconta-2,6,10,14,18,22,26,30,34,38-decaen-1-yl diphosphate + Isopentenyldiphosphate → PPi + H+ + Bactoprenyl diphosphate | cytosol | - | - | -
UTP:Sedoheptulose 7-phosphate 1-phosphotransferase | UTP + Sedoheptulose7-phosphate ⇌ UDP + H+ + Sedoheptulose 1,7-bisphosphate | cytosol | 2.7.1.11 | - | -
CTP:Sedoheptulose 7-phosphate 1-phosphotransferase | CTP + Sedoheptulose7-phosphate ⇌ H+ + CDP + Sedoheptulose 1,7-bisphosphate | cytosol | 2.7.1.11 | - | -
Aldehyde Dehydrogenase [Nad(P)+] | NADH + octanoate → H2O + NAD + 6 H+ + alpha-Tolualdehyde | cytosol | 1.2.1.3, 1.2.1.5 | - | -
protoporphyrinogen oxidase anaerobic | ProtoporphyrinogenIX ⇌ 6 H+ + Protoporphyrin | cytosol | - | - | -
Protoporphyrinogen oxidase | 3 O2 + 6 H+ + ProtoporphyrinogenIX ⇌ 6 H2O + Protoporphyrin | cytosol | 1.3.3.4 | - | -
diacylglycerol kinase (n-C16:0) | 1,2-Diacyl-sn-glycerol dihexadecanoyl + ATP ⇌ 1,2-dihexadecanoyl-sn-glycerol 3-phosphate + ADP | cytosol | 2.7.1.107 | - | -
Phospholipase A1 (phosphatidate, n-C16:0) (periplasm) | H2O + 1,2-dihexadecanoyl-sn-glycerol 3-phosphate ⇌ H+ + Palmitate + 2-hexadecanoyl-sn-glycerol 3-phosphate | cytosol | 3.1.1.32 | - | -
Lysophospholipase L2 (2-acylglycerophosphotidate, n-C16:0) | 2-hexadecanoyl-sn-glycerol 3-phosphate + H2O ⇌ 2 H+ + Glycerol-3-phosphate + Palmitate | cytosol | 3.1.1.5 | - | -
Phosphatidylglycerol synthase (n-C16:0) | CDP-1,2-dihexadecanoylglycerol + Glycerol-3-phosphate ⇌ CMP + Phosphatidylglycerophosphate dihexadecanoyl | cytosol | 2.7.8.5 | - | -
Phosphatidylglycerol synthase (n-C14:0) | Glycerol-3-phosphate + CDP-1,2-ditetradecanoylglycerol ⇌ CMP + Phosphatidylglycerophosphate ditetradecanoyl | cytosol | 2.7.8.5 | - | -
CDP-Diacylglycerol pyrophostatase (n-C16:0) | CDP-1,2-dihexadecanoylglycerol + H2O ⇌ CMP + H+ + 1,2-dihexadecanoyl-sn-glycerol 3-phosphate | cytosol | 3.6.1.26 | - | -
Sodium Pump | H2O [extracellular] + ATP [cytosol] + 2 K+ [extracellular] + 3 Na+ [extracellular] ⇌ ADP [cytosol] + Phosphate [cytosol] + H+ [cytosol] + 2 K+ [cytosol] + 3 Na+ [cytosol] | several | 3.6.3.9, 7.2.2.l | - | -
Teichoic acid biosynthesis | CDPglycerol + N-Acetyl-beta-D-mannosaminyl-1,4-N-acetyl-D- glucosaminyldiphosphoundecaprenol → CMP + Teichoic acid | cytosol | - | - | -
fatty-acid--CoA ligase (n-C24:0), peroxisomal | tetracosanoate + ATP + CoA → Lignoceroyl-CoA + PPi + AMP + H+ | cytosol | - | - | -
fatty acid oxidation (tetradecansoyl-CoA), peroxisomal | Lignoceroyl-CoA + 3 H2O + 3 NAD + 3 O2 + 3 CoA ⇌ 3 NADH + 3 Acetyl-CoA + 3 H2O2 + 3 H+ + strcoa | cytosol | - | - | -
Fatty acid oxidation (double bond on odd num. carbon), peroxisomal | 6 H2O + 6 NAD + 5 O2 + 6 CoA + Tetradecenoyl-CoA ⇌ 6 NADH + 7 Acetyl-CoA + 5 H2O2 + 7 H+ | cytosol | - | - | -
RNA transcription | 0.5 CTP + 0.5 UTP + 2 ATP + 0.5 GTP + H2O → RNA transcription + 2 ADP + 2 Phosphate + PPi | cytosol | - | - | -
5',5'''-P-1,P-4-tetraphosphate phosphorylase | ADP + GTP + H+ ⇌ H2O + Phosphate + AppppA | cytosol | - | - | -
aminopeptidase (pro-gly) | L-Prolinylglycine + H2O → Glycine + 2 H+ + L-Proline | cytosol | 3.4.11.2 | - | -
palmitoyl-UDP-glucosyltransferase (monoglucosyl) | UDP-glucose + 1,2-Diacyl-sn-glycerol dihexadecanoyl ⇌ UDP + Monoglucosyl-1,2 dipalmitoylglycerol | cytosol | - | - | -
palmitoyl-UDP-glucosyltransferase (diglucosyl) | Monoglucosyl-1,2 dipalmitoylglycerol + UDP-glucose ⇌ Diglucosyl-1,2 dipalmitoylglycerol + UDP | cytosol | - | - | -
UDP-N-acetylmuramate:L-alanyl-gamma-D-glutamyl-meso-diaminopimelate-D-alanine ligase | ATP + UDP-MurNAc + L-alanine-D-glutamate-meso-2,6-diaminoheptanedioate-D-alanine ⇌ UDP-N-acetylmuramoyl-L-alanyl-D-gamma-glutamyl-meso-2,6-diaminopimelate-D-alanine + ADP + Phosphate + H+ | cytosol | - | - | -
L-Aspartate:ammonia ligase (ADP-forming) | ATP + NH3 + L-Aspartate → L-Asparagine + ADP + Phosphate + H+ | cytosol | 6.3.1.4 | - | -
DNA replication | dATP + 0.5 dCTP + TTP + 0.5 dGTP + 4 ATP + H2O → DNA replication + 4 ADP + 4 Phosphate + PPi | cytosol | - | - | -
rxn40643_c | 3 Reduced-flavodoxins + 4 O2 + 2 L-Arginine + 4 H+ ⇌ 2 NO + 3 Oxidized-flavodoxins + 4 H2O + 2 Citrulline | cytosol | 1.14.14.47 | - | -
rxn41785_c | NAD + 2 Formate + 2 Oxidized-ferredoxins ⇌ NADH + 2 CO2 + H+ + 2 Reduced-ferredoxins | cytosol | 1.17.1.11 | - | -
rxn41598_c | 40 H2O + 40 ATP + N2 + 12 Reduced-ferredoxins ⇌ 40 ADP + 40 Phosphate + 2 NH3 + 26 H+ + 3 H2 + 12 Oxidized-ferredoxins | cytosol | 1.18.6.2 | - | -
nitrogenase | 8 ferredoxin (reduced) 2[4Fe-4S] + 32 H2O + 32 ATP + N2 ⇌ 8 ferredoxin (oxidized) 2[4Fe-4S] + 32 ADP + 32 Phosphate + 2 NH3 + 22 H+ + H2 | cytosol | - | - | -
indolepyruvate ferredoxin oxidoreductase (phenylpyvurate) | CoA + Phenylpyruvate + 2 ferredoxin (oxidized) 2[4Fe-4S] ⇌ CO2 + H+ + Phenylacetyl-CoA + 2 ferredoxin (reduced) 2[4Fe-4S] | cytosol | - | - | -